S64_minglc_871_04-11-2021 (andreas-wagner-uzh/community-assembly-2022): genome-scale metabolic model of an organism or community that the file does not name
File S64_minglc_871_04-11-2021.xml in the GitHub repository andreas-wagner-uzh/community-assembly-2022.

The model has 2163 reactions, 5616 metabolites and 0 genes. Metabolites by compartment: cytosol 4836, periplasm 447, extracellular space 333.
The model file names no subsystems; reactions are grouped by the subsystem or pathway that their identifiers have in BiGG, VMH, KEGG or MetaCyc, so a group may be only a fragment of its pathway.

Subsystems (reactions, genes):
- Transport: 775, 0
- Reactions with no subsystem: 749, 0
- Exchange and demand reactions: 316, 0
- Arginine and proline metabolism: 14, 0
- Cysteine and methionine metabolism: 11, 0
- Tyrosine metabolism: 11, 0
- Purine metabolism: 10, 0
- Pyrimidine metabolism: 9, 0
- Benzoate degradation: 9, 0
- Phenylalanine metabolism: 9, 0
- Glycine, serine and threonine metabolism: 9, 0
- Ascorbate and aldarate metabolism: 9, 0
- Pentose phosphate pathway: 8, 0
- Glycolysis / Gluconeogenesis: 8, 0
- Pentose and glucuronate interconversions: 8, 0
- Pyruvate metabolism: 8, 0
- Histidine metabolism: 7, 0
- Folate biosynthesis: 7, 0
- Lysine degradation: 7, 0
- Propanoate metabolism: 6, 0
- Caffeine metabolism: 6, 0
- Amino sugar and nucleotide sugar metabolism: 6, 0
- beta-Alanine metabolism: 6, 0
- Glyoxylate and dicarboxylate metabolism: 6, 0
- Lysine biosynthesis: 6, 0
- Fructose and mannose metabolism: 5, 0
- Toluene degradation: 5, 0
- Phenylpropanoid biosynthesis: 5, 0
- Methane metabolism: 5, 0
- C5-Branched dibasic acid metabolism: 5, 0
- Tryptophan metabolism: 5, 0
- Retinol metabolism: 4, 0
- Sulfur metabolism: 4, 0
- Flavonoid biosynthesis: 4, 0
- Vitamin B6 metabolism: 4, 0
- Ubiquinone and other terpenoid-quinone biosynthesis: 4, 0
- Butanoate metabolism: 4, 0
- Aminobenzoate degradation: 4, 0
- One carbon pool by folate: 4, 0
- Phenylalanine, tyrosine and tryptophan biosynthesis: 3, 0
- Galactose metabolism: 3, 0
- Phosphonate and phosphinate metabolism: 3, 0
- Nicotinate and nicotinamide metabolism: 3, 0
- Tropane, piperidine and pyridine alkaloid biosynthesis: 3, 0
- Alanine, aspartate and glutamate metabolism: 2, 0
- Valine, leucine and isoleucine biosynthesis: 2, 0
- Nitrogen metabolism: 2, 0
- Starch and sucrose metabolism: 2, 0
- Biosynthesis of unsaturated fatty acids: 2, 0
- Terpenoid backbone biosynthesis: 2, 0
- Glutathione metabolism: 2, 0
- Glycerophospholipid metabolism: 2, 0
- Steroid hormone biosynthesis: 2, 0
- Primary bile acid biosynthesis: 2, 0
- Pantothenate and CoA biosynthesis: 2, 0
- Porphyrin and chlorophyll metabolism: 2, 0
- D-sorbitol biosynthesis I: 2, 0
- DDT degradation: 1, 0
- acetyl-CoA biosynthesis II (NADP-dependent pyruvate dehydrogenase): 1, 0
- L-cysteine biosynthesis III (from L-homocysteine): 1, 0
- tetrahydropteridine recycling: 1, 0
- D-Glutamine and D-glutamate metabolism: 1, 0
- Fatty acid elongation: 1, 0
- Xylene degradation: 1, 0
- sulfide oxidation III (persulfide dioxygenase): 1, 0
- 4-hydroxyphenylacetate degradation: 1, 0
- Insect hormone biosynthesis: 1, 0
- acetone degradation II (to acetoacetate): 1, 0
- D-Arginine and D-ornithine metabolism: 1, 0
- Polycyclic aromatic hydrocarbon degradation: 1, 0
- 2'-deoxymugineic acid phytosiderophore biosynthesis: 1, 0
- D-arabinose degradation II: 1, 0
- catechol degradation to beta-ketoadipate: 1, 0
- iron reduction and absorption: 1, 0
- Caprolactam degradation: 1, 0
- choline-O-sulfate degradation: 1, 0
- Fluorobenzoate degradation: 1, 0
- Carotenoid biosynthesis: 1, 0
- rosmarinic acid biosynthesis I: 1, 0
- Chlorocyclohexane and chlorobenzene degradation: 1, 0
- Fatty Acid Degradation: 1, 0
- Synthesis and degradation of ketone bodies: 1, 0
- Thiamine metabolism: 1, 0
- Cyanoamino acid metabolism: 1, 0
- propene degradation: 1, 0
- Citrate cycle (TCA cycle): 1, 0
- superoxide radicals degradation: 1, 0
- pyruvate fermentation to ethanol II: 1, 0
- S-methyl-5-thio-alpha-D-ribose 1-phosphate degradation II: 1, 0
- Butirosin and neomycin biosynthesis: 1, 0
- Carbon fixation in photosynthetic organisms: 1, 0
- superpathway of purines degradation in plants: 1, 0
- Steroid biosynthesis: 1, 0
- chlorogenic acid degradation: 1, 0
- Taurine and hypotaurine metabolism: 1, 0
- Streptomycin biosynthesis: 1, 0
- patulin biosynthesis: 1, 0

Biomass reaction ECOLI_1_Biomass: H2O [cytosol] + ATP [cytosol] + NAD [cytosol] + NADP [cytosol] + CoA [cytosol] + FAD [cytosol] + Pyridoxal phosphate [cytosol] + S-Adenosyl-L-methionine [cytosol] + Fe2+ [cytosol] + L-Glutamate [cytosol] + Heme [cytosol] + Manganese [cytosol] + Glycine [cytosol] + Zn2+ [cytosol] + L-Alanine [cytosol] + GTP [cytosol] + L-Lysine [cytosol] + L-Aspartate [cytosol] + Sulfate [cytosol] + L-Arginine [cytosol] + CTP [cytosol] + L-Glutamine [cytosol] + L-Serine [cytosol] + TPP [cytosol] + L-Methionine [cytosol] + UTP [cytosol] + Ca2+ [cytosol] + L-Tryptophan [cytosol] + L-Phenylalanine [cytosol] + L-Tyrosine [cytosol] + L-Cysteine [cytosol] + Tetrahydrofolate [cytosol] + C00115 [cytosol] + L-Leucine [cytosol] + dATP [cytosol] + L-Histidine [cytosol] + 5-10-Methylenetetrahydrofolate [cytosol] + L-Proline [cytosol] + L-Asparagine [cytosol] + Co2+ [cytosol] + L-Valine [cytosol] + L-Threonine [cytosol] + 10-Formyltetrahydrofolate [cytosol] + K+ [cytosol] + Riboflavin [cytosol] + dGTP [cytosol] + Mg [cytosol] + L-Isoleucine [cytosol] + dCTP [cytosol] + TTP [cytosol] + Siroheme [cytosol] + NH3 [cytosol] + C03543 [cytosol] + 2-Octaprenyl-6-hydroxyphenol [cytosol] + kdo2-lipid iva [extracellular space] + Molybdate [cytosol] + cu2 [cytosol] + fe3 [cytosol] + murein5px4p [periplasm] + Phosphatidylethanolamine (dihexadecanoyl, n-C16:0) [cytosol] + pe160 [periplasm] + Phosphatidylethanolamine (dihexadec-9enoyl, n-C16:1) [cytosol] + pe161 [periplasm] => ADP [cytosol] + Phosphate [cytosol] + PPi [cytosol] + H+ [cytosol]

Biomass reaction E. coli biomass objective function (iJO1366) - WT - with 53.95 GAM estimate: 0.000223 2-Demethylmenaquinol 8 [cytosol] + 2.5e-05 [2Fe-2S] iron-sulfur cluster [cytosol] + 0.000248 [4Fe-4S] iron-sulfur cluster [cytosol] + 48.7529 H2O [cytosol] + 54.12 ATP [cytosol] + 0.001787 NAD [cytosol] + 4.5e-05 NADH [cytosol] + 0.000335 NADPH [cytosol] + 0.000112 NADP [cytosol] + 0.000168 CoA [cytosol] + 0.000223 FAD [cytosol] + 0.000223 Pyridoxal phosphate [cytosol] + 0.000223 S-Adenosyl-L-methionine [cytosol] + 0.006388 Fe2+ [cytosol] + 0.000279 Acetyl-CoA [cytosol] + 0.255712 L-Glutamate [cytosol] + 0.000223 Heme [cytosol] + 0.000658 Manganese [cytosol] + 0.595297 Glycine [cytosol] + 0.000324 Zn2+ [cytosol] + 0.499149 L-Alanine [cytosol] + 0.209121 GTP [cytosol] + 0.333448 L-Lysine [cytosol] + 0.234232 L-Aspartate [cytosol] + 0.000223 GSH [cytosol] + 0.004126 Sulfate [cytosol] + 0.28742 L-Arginine [cytosol] + 0.129799 CTP [cytosol] + 0.255712 L-Glutamine [cytosol] + 0.209684 L-Serine [cytosol] + 0.000223 TPP [cytosol] + 0.149336 L-Methionine [cytosol] + 0.140101 UTP [cytosol] + 0.004952 Ca2+ [cytosol] + 0.055234 L-Tryptophan [cytosol] + 0.180021 L-Phenylalanine [cytosol] + 0.133993 L-Tyrosine [cytosol] + 3.1e-05 Malonyl-CoA [cytosol] + 9.8e-05 Succinyl-CoA [cytosol] + 0.088988 L-Cysteine [cytosol] + 0.000223 Tetrahydrofolate [cytosol] + 2e-06 btn [cytosol] + 0.437778 L-Leucine [cytosol] + 0.024805 dATP [cytosol] + 0.03327 Putrescine [cytosol] + 0.092056 L-Histidine [cytosol] + 0.000223 5-10-Methylenetetrahydrofolate [cytosol] + 0.214798 L-Proline [cytosol] + 0.234232 L-Asparagine [cytosol] + 2.4e-05 Co2+ [cytosol] + 0.154187 glycogen [cytosol] + 0.411184 L-Valine [cytosol] + 0.246506 L-Threonine [cytosol] + 0.000223 adocbl [cytosol] + 0.000223 10-Formyltetrahydrofolate [cytosol] + 0.18569 K+ [cytosol] + 0.000223 chor [cytosol] + 0.000223 Riboflavin [cytosol] + 0.025612 dGTP [cytosol] + 0.000307 ni2 [cytosol] + 0.008253 Mg [cytosol] + 0.006744 Spermidine [cytosol] + 0.000223 QH2 [cytosol] + 0.282306 L-Isoleucine [cytosol] + 0.000223 5mthf [cytosol] + 0.025612 dCTP [cytosol] + 0.024805 TTP [cytosol] + 0.004952 cl [cytosol] + 0.000223 Siroheme [cytosol] + 0.012379 NH3 [cytosol] + 5.5e-05 udcpdp [cytosol] + 0.000223 Menaquinol [cytosol] + 7e-06 Molybdate [cytosol] + 0.000116 Bis-molybdopterin guanine dinucleotide [cytosol] + 0.002944 clpn160 [periplasm] + 0.00229 clpn161 [periplasm] + 0.00118 clpn181 [periplasm] + 0.008151 colipa [extracellular space] + 0.000674 cu2 [cytosol] + 0.000223 Enterochelin [cytosol] + 0.007428 fe3 [cytosol] + 0.000223 Heme O C49H56FeN4O5 [cytosol] + 3e-06 Lipoate (protein bound) [cytosol] + 7e-06 Molybdopterin cytosine dinucleotide [cytosol] + 7e-06 Molybdopterin guanine dinucleotide [cytosol] + 0.001345 murein3p3p [periplasm] + 0.000605 murein3px4p [periplasm] + 0.005381 murein4p4p [periplasm] + 0.005448 murein4px4p [periplasm] + 0.000673 murein4px4px4p [periplasm] + 0.012366 Phosphatidylethanolamine (dihexadecanoyl, n-C16:0) [cytosol] + 0.031798 pe160 [periplasm] + 0.009618 Phosphatidylethanolamine (dihexadec-9enoyl, n-C16:1) [cytosol] + 0.024732 pe161 [periplasm] + 0.004957 Phosphatidylethanolamine (dioctadec-11-enoyl, n-C18:1) [cytosol] + 0.012747 pe181 [periplasm] + 0.005707 Phosphatidylglycerol (dihexadecanoyl, n-C16:0) [cytosol] + 0.004892 pg160 [periplasm] + 0.004439 Phosphatidylglycerol (dihexadec-9-enoyl, n-C16:1) [cytosol] + 0.003805 pg161 [periplasm] + 0.002288 Phosphatidylglycerol (dioctadec-11-enoyl, n-C18:1) [cytosol] + 0.001961 pg181 [periplasm] => 53.95 ADP [cytosol] + 53.9459 Phosphate [cytosol] + 0.749831 PPi [cytosol] + 53.95 H+ [cytosol]